Peptidoglycan biosynthesis in Lactobacillus crispatus
Subsystem of Lactobacillus crispatus strain VMC5 (Tjmoutinho/Lactobacillus), a genome-scale metabolic model of Lactobacillus crispatus. It holds 7 reactions and 4 genes.
The model file names no subsystems; reactions are grouped by the subsystem or pathway that their identifiers have in BiGG, VMH, KEGG or MetaCyc, so a group may be only a fragment of its pathway.

reaction | equation | compartment | EC | gene rule | PMID
UDP-N-acetylmuramoyl-L-alanyl-D-glutamate:L-lysine gamma-ligase (ADP-forming) | ATP + L-Lysine + UDP-N-acetylmuramoyl-L-alanyl-D-glutamate <-> ADP + Phosphate + H+ + UDP-N-acetylmuramoyl-L-alanyl-D-glutamyl-L-lysine | cytosol | 6.3.2.7 | 47770_._31_._peg_._727 | -
Undecaprenyl-diphosphate phosphohydrolase | H2O + Bactoprenyl diphosphate -> Phosphate + 2 H+ + Undecaprenylphosphate | cytosol | 3.6.1.27 | - | -
UDPMurAc(oyl-L-Ala-D-gamma-Glu-L-Lys-D-Ala-D-Ala):undecaprenyl-phosphate phospho-N-acetylmuramoyl-pentapeptide-transferase | Undecaprenylphosphate + UDPMurAc(oyl-L-Ala-D-gamma-Glu-L-Lys-D-Ala-D-Ala) <-> UMP + MurAc(oyl-L-Ala-D-gamma-Glu-L-Lys-D-Ala-D-Ala)-diphospho- undecaprenol | cytosol | 2.7.8.13 | 47770_._31_._peg_._1509 | -
UDP-N-acetylmuramoyl-L-alanyl-gamma-D-glutamyl-meso-2,6-diaminopimeloyl-D-alanyl-D-alanine:undecaprenyl-phosphate phospho-N-acetylmuramoyl-pentapeptide-transferase | Undecaprenylphosphate + UDP-N-acetylmuramoyl-L-alanyl-D-glutamyl-6-carboxy-L-lysyl-D-alanyl- D-alanine <-> UMP + Undecaprenyl-diphospho-N-acetylmuramoyl-L-alanyl-D-glutamyl-meso-2-6-diaminopimeloyl-D-alanyl-D-alanine | cytosol | 2.7.8.13 | 47770_._31_._peg_._1509 | -
UDP-N-acetyl-D-glucosamine:undecaprenyl-diphospho-N-acetylmuramoyl-L-alanyl-gamma-D-glutamyl-meso-2,6-diaminopimeloyl-D-alanyl-D-alanine 4-beta-N-acetylglucosaminlytransferase | UDP-N-acetylglucosamine + Undecaprenyl-diphospho-N-acetylmuramoyl-L-alanyl-D-glutamyl-meso-2-6-diaminopimeloyl-D-alanyl-D-alanine <-> UDP + Undecaprenyl-diphospho-N-acetylmuramoyl--N-acetylglucosamine-L-ala-D-glu-meso-2-6-diaminopimeloyl-D-ala-D-ala | cytosol | 2.4.1.227 | 47770_._31_._peg_._1507 | -
UDP-N-acetyl-D-glucosamine:N-acetyl-alpha-D-muramyl(oyl-L-Ala-gamma-D-Glu-L-Lys-D-Ala-D-Ala)-diphosphoundecaprenol 4-beta-N-acetylglucosaminlytransferase | UDP-N-acetylglucosamine + MurAc(oyl-L-Ala-D-gamma-Glu-L-Lys-D-Ala-D-Ala)-diphospho- undecaprenol <-> UDP + Undecaprenyl-diphospho-N-acetylmuramoyl-(N-acetylglucosamine)-L-alanyl-gamma-D-glutamyl-L-lysyl-D-alanyl-D-alanine | cytosol | 2.4.1.227 | 47770_._31_._peg_._1507 | -
Undecaprenyl-diphospho-N-acetylmuramoyl-(N-acetylglucosamine)-L-alanyl-gamma-D-glutamyl-L-lysyl-D-alanyl-D-alanine:ammonia ligase (ADP-forming) | ATP + NH3 + Undecaprenyl-diphospho-N-acetylmuramoyl-(N-acetylglucosamine)-L-alanyl-gamma-D-glutamyl-L-lysyl-D-alanyl-D-alanine -> ADP + Phosphate + H+ + Undecaprenyl-diphospho-N-acetylmuramoyl-(N-acetylglucosamine)-L-alanyl-D-isoglutaminyl-L-lysyl-D-alanyl-D-alanine | cytosol | 6.3.5.- | 47770_._31_._peg_._721 | -